# Sulfur cycle - Corynebacterium sp. 22KM0430
KEGG pathway cork01320
Organism: Corynebacterium sp. 22KM0430
Genes are placed on KEGG's reference pathway by orthology. The organism may not use every step.
Only part of this genome's gene assignments is listed here.
Class: Pathway map

Sulfur is one of the six most common chemical elements CHNOPS that constitute living organisms. This map shows a biogeochemical cycle of sulfur compounds and how different microorganisms are responsible for chemical transformations under different environments including atmospheric, hydrospheric and lithospheric environments. Details of chemical reactions and responsible enzymes are shown in map00920 for Sulfur metabolism. Here chemical transformations are represented by KEGG modules, including sulfur reduction from elemental sulfur to hydrogen sulfide by sulfur-reducing bacteria and archaea, sulfide oxidation from hydrogen sulfide to elemental sulfur by sulfur-oxidizing phototrophs, sulfur oxidataion from thiosulfate to sulfate by sulfur-oxidizing chemotrophs, dissimilatory sulfate reduction by sulfate-reducing bacteria and archaea, and assimilatory sulfate reduction by both prokaryotes and eukaryotes excluding animals.

Reactions:
* Sulfate => Adenylyl sulfate. ATP + Sulfate <=> Diphosphate + Adenylyl sulfate (R00529, EC 2.7.7.4). Catalysed by sulfate adenylyltransferase subunit 2: cysD (OLX12_10490).
